One subsystem of Gut microbiome atlas model msp_0689, a genome-scale metabolic model of Clostridiales bacterium UBA1701 / Clostridia bacterium CIM:MAG 26 (metagenomic species pangenome msp_0689): 3 reactions.
The model file names no subsystems; reactions are grouped by the subsystem or pathway that their identifiers have in BiGG, VMH, KEGG or MetaCyc, so a group may be only a fragment of its pathway.

1. 4-Nitrophenyl phosphate phosphohydrolase, EC 3.1.3.1, 3.1.3.2, 3.1.3.41
   H2O + 4-Nitrophenyl phosphate -> Phosphate + H+ + PNP  (cytosol)

2. Nitrile aminohydrolase, EC 3.5.5.1
   2 H2O + Cyanobenzene <-> NH3 + Benzoate  (cytosol)

3. 3-hydroxy-5-oxohexanoyl-CoA:acetate CoA-transferase, EC 2.8.3.8
   Acetyl-CoA + 3-Hydroxy-5-oxohexanoate <-> Acetate + 3-Hydroxy-5-oxohexanoyl-CoA  (cytosol)

Subsystem: Aminobenzoate degradation